Cardiolipin Biosynthesis CL(i-12:0/14:0/23:0/a-25:0) (SMP0231060)

Organism: Homo sapiens
Category: Metabolite Pathway / Metabolic

Reactions among these elements
1. Dihydroxyacetone phosphate + NADH => Glycerol 3-phosphate + NAD; catalysed by Glycerol-3-phosphate dehydrogenase [NAD(+)], cytoplasmic (GPD1)
2. Isododecanoyl-CoA + Glycerol 3-phosphate => Coenzyme A + LysoPA(i-12:0/0:0); catalysed by Glycerol-3-phosphate acyltransferase (GPAM)

Proteins
Glycerol-3-phosphate dehydrogenase [NAD(+)], cytoplasmic (GPD1, P21695); 1-Acyl-sn-glycerol-3-phosphate acyltransferase epsilon (AGPAT5, Q9NUQ2); Phosphatidate cytidylyltransferase 2 (CDS2, O95674); CDP-diacylglycerol--glycerol-3-phosphate 3-phosphatidyltransferase, mitochondrial (PGS1, Q32NB8); Phosphatidylglycerophosphatase and protein-tyrosine phosphatase 1 (PTPMT1, Q8WUK0); Cardiolipin synthase (CRLS1, Q9UJA2); Glycerol-3-phosphate acyltransferase

Genes in the diagram
GPAM

Metabolites
Coenzyme A; Cytidine monophosphate; Cytidine triphosphate; Dihydroxyacetone phosphate; Glycerol 3-phosphate; Hydrogen Ion; Isododecanoyl-CoA; LysoPA(i-12:0/0:0); NAD; NADH; PG(16:0/16:0); Phosphate; Pyrophosphate; Tetradecanoyl-CoA ; Water

Description
Cardiolipin (CL) is an important component of the inner mitochondrial membrane where it constitutes about 20% of the total lipid composition. It is essential for the optimal function of numerous enzymes that are involved in mitochondrial energy metabolism (Wikipedia). Cardiolipin biosynthesis occurs mainly in the mitochondria, but there also exists an alternative synthesis route for CDP-diacylglycerol that takes place in the endoplasmic reticulum. This second route may supplement this pathway. All membrane-localized enzymes are coloured dark green in the image. First, dihydroxyacetone phosphate (or glycerone phosphate) from glycolysis is used by the cytosolic enzyme glycerol-3-phosphate dehydrogenase [NAD(+)] to synthesize sn-glycerol 3-phosphate. Second, the mitochondrial outer membrane enzyme glycerol-3-phosphate acyltransferase esterifies an acyl-group to the sn-1 position of sn-glycerol 3-phosphate to form 1-acyl-sn-glycerol 3-phosphate (lysophosphatidic acid or LPA). Third, the enzyme 1-acyl-sn-glycerol-3-phosphate acyltransferase converts LPA into phosphatidic acid (PA or 1,2-diacyl-sn-glycerol 3-phosphate) by esterifying an acyl-group to the sn-2 position of the glycerol backbone. PA is then transferred to the inner mitochondrial membrane to continue cardiolipin synthesis. Fourth, magnesium-dependent phosphatidate cytidylyltransferase catalyzes the conversion of PA into CDP-diacylglycerol. Fifth, CDP-diacylglycerol--glycerol-3-phosphate 3-phosphatidyltransferase synthesizes phosphatidylglycerophosphate (PGP). Sixth, phosphatidylglycerophosphatase and protein-tyrosine phosphatase dephosphorylates PGP to form phosphatidylglycerol (PG). Last, cardiolipin synthase catalyzes the synthesis of cardiolipin by transferring a phosphatidyl group from a second CDP-diacylglycerol to PG. It requires a divalent metal cation cofactor.

References
PMID 16678169, PMID 21173190, PMID 22409430, PMID 18238778, PMID 16460752, PMID 24549054, PMID 7772607, PMID 14702039, PMID 17974005